A KEGG organism pathway
Organism: Sulfidibacter corallicola (Prokaryotes > Bacteria > Acidobacteriota > Sulfidibacter)
Projected from a reference pathway through KEGG orthologs, so not all of it need apply to this organism.

Reaction sequence 1:
1) ADP => dADP. dADP + Thioredoxin disulfide + H2O <=> Thioredoxin + ADP (R02017, EC 1.17.4.1). Catalysed by ribonucleoside-diphosphate reductase alpha chain: J3U87_11565, J3U87_30010; ribonucleoside-diphosphate reductase beta chain: J3U87_30005.
2) dADP <=> dATP. ATP + dADP <=> ADP + dATP (R01137, EC 2.7.4.6). Catalysed by nucleoside-diphosphate kinase: ndk (J3U87_30405).
3) New starting compound: GDP => dGDP. dGDP + Thioredoxin disulfide + H2O <=> GDP + Thioredoxin (R02019, EC 1.17.4.1). Catalysed by ribonucleoside-diphosphate reductase alpha chain: J3U87_11565, J3U87_30010; ribonucleoside-diphosphate reductase beta chain: J3U87_30005.
4) dGDP <=> dGTP. ATP + dGDP <=> ADP + dGTP (R01857, EC 2.7.4.6). Catalysed by nucleoside-diphosphate kinase: ndk.
5) New starting compound: CDP => dCDP. dCDP + Thioredoxin disulfide + H2O <=> Thioredoxin + CDP (R02024, EC 1.17.4.1). Catalysed by ribonucleoside-diphosphate reductase alpha chain: J3U87_11565, J3U87_30010; ribonucleoside-diphosphate reductase beta chain: J3U87_30005.
6) dCDP <=> dCTP. ATP + dCDP <=> ADP + dCTP (R02326, EC 2.7.4.6). Catalysed by nucleoside-diphosphate kinase: ndk.
7) New starting compound: UDP <=> dUDP. dUDP + Thioredoxin disulfide + H2O <=> Thioredoxin + UDP (R02018, EC 1.17.4.1). Catalysed by ribonucleoside-diphosphate reductase alpha chain: J3U87_11565, J3U87_30010; ribonucleoside-diphosphate reductase beta chain: J3U87_30005.
8) dUDP <=> dUTP. ATP + dUDP <=> ADP + dUTP (R02331, EC 2.7.4.6). Catalysed by nucleoside-diphosphate kinase: ndk.

Reaction sequence 2:
1) IMP => Xanthosine 5'-phosphate. IMP + NAD+ + H2O <=> Xanthosine 5'-phosphate + NADH + H+ (R01130, EC 1.1.1.205). Catalysed by IMP dehydrogenase: guaB (J3U87_03315).
2) Xanthosine 5'-phosphate => GMP. ATP + Xanthosine 5'-phosphate + Ammonia <=> AMP + Diphosphate + GMP (R01230, EC 6.3.5.2). Catalysed by GMP synthase (glutamine-hydrolysing): guaA (J3U87_06350), J3U87_23480. Alternatively: ATP + Xanthosine 5'-phosphate + L-Glutamine + H2O <=> AMP + Diphosphate + GMP + L-Glutamate (R01231, EC 6.3.5.2). Catalysed by GMP synthase (glutamine-hydrolysing): guaA, J3U87_23480.
3) GMP <=> GDP. ATP + GMP <=> ADP + GDP (R00332, EC 2.7.4.8). Catalysed by guanylate kinase: gmk (J3U87_16505).
4) GDP <=> GTP. ATP + GDP <=> ADP + GTP (R00330, EC 2.7.4.6). Catalysed by nucleoside-diphosphate kinase: ndk.

Reaction sequence 3:
1) UMP <=> UDP. ATP + UMP <=> ADP + UDP (R00158, EC 2.7.4.22). Catalysed by uridylate kinase: J3U87_11340.
2) UDP <=> UTP. ATP + UDP <=> ADP + UTP (R00156, EC 2.7.4.6). Catalysed by nucleoside-diphosphate kinase: ndk.
3) UTP => CTP. ATP + UTP + Ammonia <=> ADP + Orthophosphate + CTP (R00571, EC 6.3.4.2). Catalysed by CTP synthase: J3U87_05890. Alternatively: ATP + UTP + L-Glutamine + H2O <=> ADP + Orthophosphate + CTP + L-Glutamate (R00573, EC 6.3.4.2). Catalysed by CTP synthase: J3U87_05890.
4) CTP <=> CDP. ATP + CDP <=> ADP + CTP (R00570, EC 2.7.4.6). Catalysed by nucleoside-diphosphate kinase: ndk.

Reaction sequence 4 (genes listed for only part of it):
1) AMP => IMP. Reaction R00181. No gene is listed for this step.
2) IMP => Inosine. IMP + H2O <=> Inosine + Orthophosphate (R01126, EC 3.1.3.5). Catalysed by 5'/3'-nucleotidase: surE (J3U87_18045).
3) From the substrate of step 1: AMP => Adenosine. AMP + H2O <=> Adenosine + Orthophosphate (R00183, EC 3.1.3.5). Catalysed by 5'/3'-nucleotidase: surE.
4) Adenosine => Inosine. Adenosine + H2O <=> Inosine + Ammonia (R01560, EC 3.5.4.4). Catalysed by adenosine deaminase: J3U87_16845, add (J3U87_29320); purine-nucleoside/S-methyl-5'-thioadenosine phosphorylase / adenosine deaminase: J3U87_26910.
5) Inosine <=> Hypoxanthine. Inosine + Orthophosphate <=> Hypoxanthine + alpha-D-Ribose 1-phosphate (R01863, EC 2.4.2.1). Catalysed by purine-nucleoside phosphorylase: J3U87_30685; purine-nucleoside/S-methyl-5'-thioadenosine phosphorylase / adenosine deaminase: J3U87_26910.
6) Hypoxanthine => Xanthine. Hypoxanthine + NAD+ + H2O <=> Xanthine + NADH + H+ (R01768, EC 1.17.1.4). Catalysed by xanthine dehydrogenase small subunit: J3U87_08245; xanthine dehydrogenase large subunit: J3U87_08250.
7) Xanthine => Urate. Xanthine + NAD+ + H2O <=> Urate + NADH + H+ (R02103, EC 1.17.1.4). Catalysed by xanthine dehydrogenase small subunit: J3U87_08245; xanthine dehydrogenase large subunit: J3U87_08250.

Reaction sequence 5:
1) IMP => N6-(1,2-Dicarboxyethyl)-AMP. GTP + IMP + L-Aspartate <=> GDP + Orthophosphate + N6-(1,2-Dicarboxyethyl)-AMP (R01135, EC 6.3.4.4). Catalysed by adenylosuccinate synthase: J3U87_15325.
2) N6-(1,2-Dicarboxyethyl)-AMP => AMP. N6-(1,2-Dicarboxyethyl)-AMP <=> Fumarate + AMP (R01083, EC 4.3.2.2). Catalysed by adenylosuccinate lyase: J3U87_21905.
3) AMP <=> ADP. ATP + AMP <=> 2 ADP (R00127, EC 2.7.4.3). Catalysed by adenylate kinase: J3U87_15655.
4) ADP <=> ATP. ATP + NDP <=> ADP + Nucleoside triphosphate (R00331, EC 2.7.4.6). Catalysed by nucleoside-diphosphate kinase: ndk.

Reaction sequence 6:
1) GMP => Guanosine. GMP + H2O <=> Guanosine + Orthophosphate (R01227, EC 3.1.3.5). Catalysed by 5'/3'-nucleotidase: surE.
2) Guanosine <=> Guanine. Guanosine + Orthophosphate <=> Guanine + alpha-D-Ribose 1-phosphate (R02147, EC 2.4.2.1). Catalysed by purine-nucleoside phosphorylase: J3U87_30685; purine-nucleoside/S-methyl-5'-thioadenosine phosphorylase / adenosine deaminase: J3U87_26910.
3) Guanine => Xanthine. Guanine + H2O <=> Xanthine + Ammonia (R01676, EC 3.5.4.3). Catalysed by guanine deaminase: guaD (J3U87_19360).
4) Xanthine => Urate. Reaction R02103 (J3U87_08245, J3U87_08250), as in step 7 of reaction sequence 4.

Reaction sequence 7 (genes listed for only part of it):
1) UDP <=> dUDP. Reaction R02018 (J3U87_11565, J3U87_30010, J3U87_30005), as in step 7 of reaction sequence 1.
2) dUDP <=> dUTP. Reaction R02331 (ndk), as in step 8 of reaction sequence 1.
3) dUTP => dUMP. dUTP + H2O <=> dUMP + Diphosphate (R02100, EC 3.6.1.23). Catalysed by dUTP diphosphatase: dut (J3U87_20315).
4) dUMP => dTMP. Reaction R02101 or R06613. No gene is listed for this step.
5) dTMP => dTDP. Reaction R02094. No gene is listed for this step.
6) dTDP <=> dTTP. ATP + dTDP <=> ADP + dTTP (R02093, EC 2.7.4.6). Catalysed by nucleoside-diphosphate kinase: ndk.

Further reactions:
- Adenine <=> AMP. AMP + Diphosphate <=> Adenine + 5-Phospho-alpha-D-ribose 1-diphosphate (R00190, EC 2.4.2.7). Catalysed by adenine phosphoribosyltransferase: J3U87_13200.
- Hypoxanthine => IMP. IMP + Diphosphate <=> Hypoxanthine + 5-Phospho-alpha-D-ribose 1-diphosphate (R01132, EC 2.4.2.8). Catalysed by hypoxanthine phosphoribosyltransferase: hpt (J3U87_21750).
- dGMP => Deoxyguanosine. dGMP + H2O <=> Deoxyguanosine + Orthophosphate (R01968, EC 3.1.3.5). Catalysed by 5'/3'-nucleotidase: surE.
- Deoxyguanosine <=> Guanine. Deoxyguanosine + Orthophosphate <=> Guanine + 2-Deoxy-D-ribose 1-phosphate (R01969, EC 2.4.2.1). Catalysed by purine-nucleoside phosphorylase: J3U87_30685.
- Guanine => GMP. GMP + Diphosphate <=> Guanine + 5-Phospho-alpha-D-ribose 1-diphosphate (R01229, EC 2.4.2.8). Catalysed by hypoxanthine phosphoribosyltransferase: hpt.
- dGMP <=> dGDP. ATP + dGMP <=> ADP + dGDP (R02090, EC 2.7.4.8). Catalysed by guanylate kinase: gmk.
- Uracil => UMP. UMP + Diphosphate <=> Uracil + 5-Phospho-alpha-D-ribose 1-diphosphate (R00966, EC 2.4.2.9). Catalysed by uracil phosphoribosyltransferase: upp (J3U87_03385); pyrimidine operon attenuation protein / uracil phosphoribosyltransferase: pyrR (J3U87_28535).
- UMP => Uridine. UMP + H2O <=> Uridine + Orthophosphate (R00963, EC 3.1.3.5). Catalysed by 5'/3'-nucleotidase: surE.
- Uridine => UMP. ATP + Uridine <=> ADP + UMP (R00964, EC 2.7.1.48). Catalysed by uridine kinase: udk (J3U87_03380), udk (J3U87_05735).
- Uridine => UMP. GTP + Uridine <=> GDP + UMP (R00968, EC 2.7.1.48). Catalysed by uridine kinase: udk.
- Uridine <=> Uracil. Uridine + Orthophosphate <=> Uracil + alpha-D-Ribose 1-phosphate (R01876, EC 2.4.2.3). Catalysed by uridine phosphorylase: udp (J3U87_19640).
- CMP => Cytidine. CMP + H2O <=> Cytidine + Orthophosphate (R00511, EC 3.1.3.5). Catalysed by 5'/3'-nucleotidase: surE.
- Cytidine => CMP. ATP + Cytidine <=> ADP + CMP (R00513, EC 2.7.1.48). Catalysed by uridine kinase: udk.
- CMP <=> CDP. ATP + CMP <=> ADP + CDP (R00512, EC 2.7.4.25). Catalysed by CMP/dCMP kinase: J3U87_16820.
- Cytidine => CMP. GTP + Cytidine <=> GDP + CMP (R00517, EC 2.7.1.48). Catalysed by uridine kinase: udk.
- Cytidine => Uridine. Cytidine + H2O <=> Uridine + Ammonia (R01878, EC 3.5.4.5). Catalysed by cytidine deaminase: cdd (J3U87_30690).
- dUMP => Deoxyuridine. dUMP + H2O <=> Deoxyuridine + Orthophosphate (R02102, EC 3.1.3.5). Catalysed by 5'/3'-nucleotidase: surE.
- Deoxyuridine => dUMP. ATP + Deoxyuridine <=> ADP + dUMP (R02099, EC 2.7.1.21). Catalysed by thymidine kinase: J3U87_17925.
- dCMP => Deoxycytidine. dCMP + H2O <=> Deoxycytidine + Orthophosphate (R01664, EC 3.1.3.5). Catalysed by 5'/3'-nucleotidase: surE.
- dCMP <=> dCDP. ATP + dCMP <=> ADP + dCDP (R01665, EC 2.7.4.25). Catalysed by CMP/dCMP kinase: J3U87_16820.
- Deoxycytidine => Deoxyuridine. Deoxycytidine + H2O <=> Deoxyuridine + Ammonia (R02485, EC 3.5.4.5). Catalysed by cytidine deaminase: cdd.
- dCTP => dUTP. dCTP + H2O <=> dUTP + Ammonia (R02325, EC 3.5.4.13). Catalysed by dCTP deaminase: J3U87_11655.
- dTMP => Thymidine. dTMP + H2O <=> Thymidine + Orthophosphate (R01569, EC 3.1.3.5). Catalysed by 5'/3'-nucleotidase: surE.
- Thymidine => dTMP. ATP + Thymidine <=> ADP + dTMP (R01567, EC 2.7.1.21). Catalysed by thymidine kinase: J3U87_17925.
- dTTP => dTMP. dTTP + H2O <=> dTMP + Diphosphate (R11323, EC 3.6.1.9, 3.6.1.-). Catalysed by nucleoside triphosphate diphosphatase: mazG (J3U87_21625); nucleoside triphosphate pyrophosphatase: maf (J3U87_23310).
- Adenosine <=> Adenine. Adenosine + Orthophosphate <=> Adenine + alpha-D-Ribose 1-phosphate (R01561, EC 2.4.2.1). Catalysed by purine-nucleoside phosphorylase: J3U87_30685; purine-nucleoside/S-methyl-5'-thioadenosine phosphorylase / adenosine deaminase: J3U87_26910.
- Xanthine => Xanthosine 5'-phosphate. Xanthosine 5'-phosphate + Diphosphate <=> Xanthine + 5-Phospho-alpha-D-ribose 1-diphosphate (R02142, EC 2.4.2.8). Catalysed by hypoxanthine phosphoribosyltransferase: hpt.
- Xanthosine 5'-phosphate => Xanthosine. Xanthosine 5'-phosphate + H2O <=> Xanthosine + Orthophosphate (R02719, EC 3.1.3.5). Catalysed by 5'/3'-nucleotidase: surE.
- Xanthosine <=> Xanthine. Xanthosine + Orthophosphate <=> Xanthine + alpha-D-Ribose 1-phosphate (R02297, EC 2.4.2.1). Catalysed by purine-nucleoside phosphorylase: J3U87_30685.
- ATP => AMP. ATP + H2O <=> AMP + Diphosphate (R00087, EC 3.6.1.9). Catalysed by nucleoside triphosphate diphosphatase: mazG.
- ATP => dATP. ATP + Formate <=> dATP + CO2 + H2O (R11634, EC 1.1.98.6). Catalysed by ribonucleoside-triphosphate reductase (formate): J3U87_10495.
- GTP => GMP. GTP + H2O <=> GMP + Diphosphate (R00426, EC 3.6.1.9). Catalysed by nucleoside triphosphate diphosphatase: mazG.
- GTP => dGTP. GTP + Formate <=> dGTP + CO2 + H2O (R11633, EC 1.1.98.6). Catalysed by ribonucleoside-triphosphate reductase (formate): J3U87_10495.
- UTP => UMP. UTP + H2O <=> UMP + Diphosphate (R00662, EC 3.6.1.9, 3.6.1.-). Catalysed by nucleoside triphosphate diphosphatase: mazG; nucleoside triphosphate pyrophosphatase: maf.
- UTP => dUTP. UTP + Formate <=> dUTP + CO2 + H2O (R11635, EC 1.1.98.6). Catalysed by ribonucleoside-triphosphate reductase (formate): J3U87_10495.
- CTP => CMP. CTP + H2O <=> CMP + Diphosphate (R00515, EC 3.6.1.9, 3.6.1.-). Catalysed by nucleoside triphosphate diphosphatase: mazG; nucleoside triphosphate pyrophosphatase: maf.
- CTP => dCTP. CTP + Formate <=> dCTP + CO2 + H2O (R11636, EC 1.1.98.6). Catalysed by ribonucleoside-triphosphate reductase (formate): J3U87_10495.
- XTP => Xanthosine 5'-phosphate. XTP + H2O <=> Xanthosine 5'-phosphate + Diphosphate (R02720, EC 3.6.1.66). Catalysed by XTP/dITP diphosphohydrolase: rdgB (J3U87_12610).
- dIDP <=> dITP. ATP + dIDP <=> ADP + dITP (R03530, EC 2.7.4.6). Catalysed by nucleoside-diphosphate kinase: ndk.
- dITP => 2'-Deoxyinosine 5'-phosphate. dITP + H2O <=> 2'-Deoxyinosine 5'-phosphate + Diphosphate (R03531, EC 3.6.1.66). Catalysed by XTP/dITP diphosphohydrolase: rdgB.
- 2'-Deoxyinosine 5'-phosphate => Deoxyinosine. 2'-Deoxyinosine 5'-phosphate + H2O <=> Deoxyinosine + Orthophosphate (R12958, EC 3.1.3.5). Catalysed by 5'/3'-nucleotidase: surE.
- Deoxyinosine <=> Hypoxanthine. Deoxyinosine + Orthophosphate <=> Hypoxanthine + 2-Deoxy-D-ribose 1-phosphate (R02748, EC 2.4.2.1). Catalysed by purine-nucleoside phosphorylase: J3U87_30685.
- IDP <=> ITP. ATP + IDP <=> ADP + ITP (R00722, EC 2.7.4.6). Catalysed by nucleoside-diphosphate kinase: ndk.
- dAMP <=> dADP. ATP + dAMP <=> ADP + dADP (R01547, EC 2.7.4.3). Catalysed by adenylate kinase: J3U87_15655.
- dAMP => Deoxyadenosine. dAMP + H2O <=> Deoxyadenosine + Orthophosphate (R02088, EC 3.1.3.5). Catalysed by 5'/3'-nucleotidase: surE.
- Deoxyadenosine => Deoxyinosine. Deoxyadenosine + H2O <=> Deoxyinosine + Ammonia (R02556, EC 3.5.4.4). Catalysed by adenosine deaminase: J3U87_16845, add.
- Deoxyadenosine <=> Adenine. Deoxyadenosine + Orthophosphate <=> Adenine + 2-Deoxy-D-ribose 1-phosphate (R02557, EC 2.4.2.1). Catalysed by purine-nucleoside phosphorylase: J3U87_30685.

This pathway is Nucleotide metabolism - Sulfidibacter corallicola.
KEGG pathway scor01232
Class: Pathway map

Modules complete in this genome:
- Adenine ribonucleotide biosynthesis, IMP => ADP,ATP (M00049)
- Guanine ribonucleotide biosynthesis, IMP => GDP,GTP (M00050)
- Pyrimidine ribonucleotide biosynthesis, UMP => UDP/UTP,CDP/CTP (M00052)
- Deoxyribonucleotide biosynthesis, ADP/GDP/CDP/UDP => dATP/dGTP/dCTP/dUTP (M00053)
- Guanine ribonucleotide degradation, GMP => Urate (M00959)
- Adenine ribonucleotide degradation, AMP => Urate (M00958)
